AGORA2 Streptococcus agalactiae BSU178: Propanoate metabolism
Organism: Streptococcus agalactiae BSU178
10 reactions and 18 genes.

- 2-Hydroxybutyrate + Nicotinamide adenine dinucleotide ⇌ 2-Oxobutanoate + proton + Nicotinamide adenine dinucleotide - reduced in the cytosol. 2-Hydroxybutyrate:NAD+ Oxidoreductase (EC 1.1.1.27), encoded by SAG0104_RS114095 or SAG0104_RS120325 or WP_000197055.1 or QOR44_RS04470 [WP_000127487.1].
- 2-Oxobutanoate + Coenzyme A → Formate + Propanoyl-CoA in the cytosol. 2-Oxobutanoate formate lyase (EC 2.3.1.54), encoded by SAG0104_RS114440 or SAG0104_RS121040.
- choloyl-CoA(4-) + Propanoyl-CoA ⇌ 3alpha,7alpha,12alpha-trihydroxy-24-oxo-5beta-cholestan-26-oyl-CoA(4-) + Coenzyme A in the cytosol. Propanoyl-CoA:acetyl-CoA C-acyltransferase, encoded by WP_000136503.1.
- hydrogenphosphate + Propanoyl-CoA → Coenzyme A + Propanoyl phosphate in the cytosol. Phosphate acetyltransferase (EC 2.3.1.8), encoded by WP_032455489.1 or SAG0104_RS114750.
- ADP + Propanoyl phosphate ⇌ ATP + Propionate in the cytosol. Propionate kinase (EC 2.7.2.1), encoded by SAG0104_RS115660 or WP_000047534.1.
- (S)-methylmalonyl-CoA(5-) + Pyruvate ⇌ Oxaloacetate + Propanoyl-CoA in the cytosol. S 2 Methyl 3 oxopropanoyl CoA pyruvate carboxyltransferase, encoded by WP_001016473.1 or SAG0104_RS114530.
- Malonyl-CoA + Pyruvate ⇌ Acetyl-CoA + Oxaloacetate in the cytosol. Malonyl CoA pyruvate carboxytransferase, encoded by WP_001016473.1 or SAG0104_RS114530.
- Acetoacetate + ATP + Coenzyme A → Acetoacetyl-CoA + AMP + Diphosphate in the cytosol. Acetoacetyl Coenzyme A:Acetate Coa-Transferase (EC 6.2.1.16), encoded by unknown gene and (QOR44_RS02590 [WP_000894050.1] or SAG0104_RS118830).
- ATP + proton + Isobutyrate, 2-Methylpropanoate ⇌ 2-Methylpropanoyl phosphate + ADP in the cytosol. ATP:branched-chain-fatty-acid 1-phosphotransferase, encoded by QOR44_RS01920 [WP_000869695.1].
- Coenzyme A + 3-oxopropanoate + Nicotinamide adenine dinucleotide phosphate ⇌ proton + Malonyl-CoA + Nicotinamide adenine dinucleotide phosphate - reduced in the cytosol. 3-Oxopropanoate:NADP+ oxidoreductase (decarboxylating, CoA-acetylating), encoded by WP_000542450.1 or SAG0104_RS114565.

Genes: SAG0104_RS114095, SAG0104_RS120325, WP_000197055.1, QOR44_RS04470, QOR44_RS02590, SAG0104_RS118830, QOR44_RS01920, WP_001016473.1, SAG0104_RS114530, WP_000542450.1, SAG0104_RS114565, SAG0104_RS114440, SAG0104_RS121040, SAG0104_RS115660, WP_000047534.1, WP_000136503.1, WP_032455489.1, SAG0104_RS114750